Exchange and demand reactions in Lentilactobacillus curieae
Subsystem of KBase model GCF_000785105.2, a genome-scale metabolic model of Lentilactobacillus curieae. It holds 97 reactions.

Boundary reactions, extracellular space, leaves the system: Gly-Gln; ARSENOBETAINE; L-Serine; GLCN; BET; Gly-Cys; D-Alanine; Cytosine; D-Mannitol; L-methionine R-oxide; Gly-Met; Spermidine; gly-asp-L; N-Acetyl-D-glucosamine; Butyro-betaine; Gly-Phe; Ornithine; Thyminose; Glycerol-3-phosphate; Thiamin; D-Methionine; Sorbitol; Hg2+; Sucrose; Maltose; Ala-His; Uracil; Ursin; Cys-Gly; L-Malate; L-Glutamine; L-Valine; Ala-Gln; Cd2+; BIOT; L-alanylglycine; Ala-Leu; L-Methionine S-oxide; L-Glutamate; GLUM; L-Arabinose; Pb; L-Methionine; Allantoin; CO2; L-Arginine; Gly-Tyr; Riboflavin; Galactose; ala-L-asp-L; Gly-Leu; ala-L-glu-L; L-Lysine; gly-glu-L; met-L-ala-L; Xylose; L-Leucine; 4-Hydroxy-benzylalcohol; D-Ribose; gly-pro-L; Glycerol; Putrescine; TRHL; L-Proline; Glycine; Salicin; L-Isoleucine; Dulcose; D-Mannose; XAN; 2-Oxoglutarate; Nicotinamide ribonucleotide; HYXN; D-Serine; ala-L-Thr-L; crotonobetaine; gly-asn-L; D-Fructose.

Boundary reactions, extracellular space, both ways: Ni2+; Ca2+; O2; H+; Sulfate; Mn2+; Cl-; fe3; K+; Co2+; Phosphate; Cu2+; Zn2+; Mg; D-Glucose; NH3; Na+; H2O.

Boundary reactions, cytosol, leaves the system: Biomass.